(-)-dehydrodiconiferyl alcohol degradation in Nostoc punctiforme
Subsystem of Nostoc-punctiforme (paromita98/RECONSTRUCTION-OF-GENOME-SCALE-METABOLIC-MODEL), a genome-scale metabolic model of Nostoc punctiforme. It holds 5 reactions and 5 genes.

1. Benzaldehyde:NAD+ oxidoreductase (rxn01032_c0), EC 1.2.1.28
   H2O + NAD + Benzaldehyde <=> 2 H+ + NADH + Benzoate  (cytosol)
   Genes: NC_010628_1_1438448_1439881 or NC_010628_1_5750450_5749086

2. Gentisate aldehyde:NAD+ oxidoreductase (rxn01918_c0), EC 1.2.1.29
   H2O + NAD + Gentisate aldehyde <=> 2 H+ + NADH + Gentisate  (cytosol)
   Genes: NC_010628_1_1438448_1439881

3. 4-Hydroxyphenylacetaldehyde:NAD+ oxidoreductase (rxn01943_c0), EC 1.2.1.53
   H2O + NAD + 4-Hydroxyphenylacetaldehyde <=> 2 H+ + NADH + 4-Hydroxyphenylacetate  (cytosol)
   Genes: NC_010628_1_1438391_1439881 or NC_010628_1_5750450_5749086

4. 3,4-Dihydroxyphenylacetaldehyde:NAD+ oxidoreductase (rxn02364_c0), EC 1.2.1.3, 1.1.1.70
   H2O + NAD + Protocatechuatealdehyde <=> 2 H+ + NADH + Homoprotocatechuate  (cytosol)
   Genes: NC_010628_1_1438448_1439881 or NC_010628_1_6551287_6552795 or NC_010628_1_981508_982773

5. p-cumic aldehyde:NAD+ oxidoreductase (rxn03550_c0), EC 1.2.1.29
   H2O + NAD + Cuminaldehyde <=> 2 H+ + NADH + p-Cumate  (cytosol)
   Genes: NC_010628_1_1438448_1439881